One subsystem of L2CBR_iJR904.glc.xml.l3fbc (SystemsBioinformatics/cbmpy), a genome-scale metabolic model of an organism or community that the file does not name: 53 reactions.
The model file names no subsystems; reactions are grouped by the subsystem or pathway that their identifiers have in BiGG, VMH, KEGG or MetaCyc, so a group may be only a fragment of its pathway.

reaction | equation | compartment | EC | gene rule | PMID
glutamate racemase | D-Glutamate <-> L-Glutamate | cytosol | 5.1.1.3 | - | -
dTDP-4-amino-4,6-dideoxy-D-glucose transaminase | dTDP-4-dehydro-6-deoxy-D-glucose + L-Glutamate -> 2-Oxoglutarate + dTDP-4-amino-4,6-dideoxy-D-galactose | cytosol | 2.6.1.59 | - | -
dTDP-4-amino-4,6-dideoxy-D-glucose acetyltransferase | Acetyl-CoA + dTDP-4-amino-4,6-dideoxy-D-galactose -> CoA + dTDP-4-acetamido-4,6-dideoxy-D-galactose + H+ | cytosol | 2.3.1.210 | - | -
dTDP-N-4-acetamido-4,6-dideoxy-D-galactose transferase | dTDP-4-acetamido-4,6-dideoxy-D-galactose + Undecaprenyl-diphospho-N-acetylglucosamine-N-acetylmannosaminuronate -> dTDP + H+ + Undecaprenyl-diphospho N-acetylglucosamine-N-acetylmannosaminuronate-N-acetamido-4,6-dideoxy-D-galactose | cytosol | 2.4.1.325 | - | -
ECA polymerization (Ecoli) | Undecaprenyl-diphospho N-acetylglucosamine-N-acetylmannosaminuronate-N-acetamido-4,6-dideoxy-D-galactose -> Enterobacterial common antigen polysaccharide (Ecoli) + H+ + Undecaprenyl diphosphate | cytosol | - | - | -
undecaprenyl-diphosphatase | H2O + Undecaprenyl diphosphate -> H+ + Phosphate + Undecaprenyl phosphate | cytosol | - | - | -
UDP-N-acetylglucosamine:undecaprenylphosphate N-acetylglucosamine -1-phosphate transferase | UDP-N-acetyl-D-glucosamine + Undecaprenyl phosphate -> UMP + Undecaprenyl diphospho N-acetyl-glucosamine | cytosol | - | - | -
UDP-N-acetyl-D-mannosaminuronic acid transferase | UDP-N-acetyl-D-mannosaminouronate + Undecaprenyl diphospho N-acetyl-glucosamine -> H+ + UDP + Undecaprenyl-diphospho-N-acetylglucosamine-N-acetylmannosaminuronate | cytosol | 2.4.1.180 | - | -
phospho-N-acetylmuramoyl-pentapeptide-transferase (meso-2,6-diaminopimelate) | Undecaprenyl phosphate + UDP-N-acetylmuramoyl-L-alanyl-D-glutamyl-meso-2,6-diaminopimeloyl-D-alanyl-D-alanine -> Undecaprenyl-diphospho-N-acetylmuramoyl-L-alanyl-D-glutamyl-meso-2,6-diaminopimeloyl-D-alanyl-D-alanine + UMP | cytosol | 2.7.8.13 | - | -
UDP-N-acetylglucosamine-N-acetylmuramyl-(pentapeptide)pyrophosphoryl-undecaprenol N-acetylglucosamine transferase | UDP-N-acetyl-D-glucosamine + Undecaprenyl-diphospho-N-acetylmuramoyl-L-alanyl-D-glutamyl-meso-2,6-diaminopimeloyl-D-alanyl-D-alanine -> H+ + Undecaprenyl-diphospho-N-acetylmuramoyl-(N-acetylglucosamine)-L-ala-D-glu-meso-2,6-diaminopimeloyl-D-ala-D-ala + UDP | cytosol | 2.4.1.227 | - | -
Phospholipase A (phosphatidylglycerol) | H2O + 0.02 Phosphatidylglycerol (Ecoli) -> 0.02 acyl-glycerophosphoglycerol (E.coli) + H+ + 0.36 Hexadecanoate (n-C16:0) + 0.07 Hexadecenoate (n-C16:1) + 0.5 octadecenoate (n-C18:1) + 0.02 tetradecanoate (n-C14:0) + 0.05 tetradecenoate (n-C14:1) | cytosol | - | - | -
Lysophospholipase L (acyl transfer to phosphatidylglycerol) | 0.02 acyl-glycerophosphoglycerol (E.coli) + 0.02 Phosphatidylglycerol (Ecoli) -> 0.02 acyl phosphatidylglycerol (E.coli) + Glycerophosphoglycerol | cytosol | - | - | -
Lysophospholipase L (acyl-glycerophosphoglycerol) | 0.02 acyl-glycerophosphoglycerol (E.coli) + H2O -> Glycerophosphoglycerol + H+ + 0.36 Hexadecanoate (n-C16:0) + 0.07 Hexadecenoate (n-C16:1) + 0.5 octadecenoate (n-C18:1) + 0.02 tetradecanoate (n-C14:0) + 0.05 tetradecenoate (n-C14:1) | cytosol | - | - | -
acyl-[acyl-carrier-protein] synthetase  (n-C16:0) | acyl carrier protein + ATP + Hexadecanoate (n-C16:0) -> AMP + Palmitoyl-ACP (n-C16:0ACP) + Diphosphate | cytosol | 6.2.1.20 | - | -
acyl-[acyl-carrier-protein] synthetase  (n-C16:1) | acyl carrier protein + ATP + Hexadecenoate (n-C16:1) -> AMP + cis-hexadec-9-enoyl-[acyl-carrier protein] (n-C16:1) + Diphosphate | cytosol | - | - | -
acyl-[acyl-carrier-protein] synthetase  (n-C18:1) | acyl carrier protein + ATP + octadecenoate (n-C18:1) -> AMP + cis-octadec-11-enoyl-[acyl-carrier protein] (n-C18:1) + Diphosphate | cytosol | - | - | -
acyl-[acyl-carrier-protein] synthetase (n-C14:0) | acyl carrier protein + ATP + tetradecanoate (n-C14:0) -> AMP + Myristoyl-ACP (n-C14:0ACP) + Diphosphate | cytosol | 6.2.1.20 | - | -
acyl-[acyl-carrier-protein] synthetase  (n-C14:1) | acyl carrier protein + ATP + tetradecenoate (n-C14:1) -> AMP + Diphosphate + cis-tetradec-7-enoyl-[acyl-carrier protein] (n-C14:1) | cytosol | 6.2.1.20 | - | -
Phospholipase A (phosphatidylcholine) | H2O + 0.02 Phosphatidylcholine (E.coli) -> 0.02 acyl-glycerophosphocholine + H+ + 0.36 Hexadecanoate (n-C16:0) + 0.07 Hexadecenoate (n-C16:1) + 0.5 octadecenoate (n-C18:1) + 0.02 tetradecanoate (n-C14:0) + 0.05 tetradecenoate (n-C14:1) | cytosol | - | - | -
Lysophospholipase L (acyl-glycerophosphocholine) | 0.02 acyl-glycerophosphocholine + H2O -> sn-Glycero-3-phosphocholine + H+ + 0.36 Hexadecanoate (n-C16:0) + 0.07 Hexadecenoate (n-C16:1) + 0.5 octadecenoate (n-C18:1) + 0.02 tetradecanoate (n-C14:0) + 0.05 tetradecenoate (n-C14:1) | cytosol | - | - | -
Lysophospholipase L (acyl transfer to phosphatidylglycerol) | 0.02 acyl-glycerophosphocholine + 0.02 Phosphatidylglycerol (Ecoli) -> 0.02 acyl phosphatidylglycerol (E.coli) + sn-Glycero-3-phosphocholine | cytosol | - | - | -
UDP-N-acetyl-D-mannosamine oxidoreductase | H2O + 2 NAD+ + UDP-N-acetyl-D-mannosamine -> 3 H+ + 2 NADH + UDP-N-acetyl-D-mannosaminouronate | cytosol | 1.1.1.336 | - | -
UTP-glucose-1-phosphate uridylyltransferase (irreversible) | D-Glucose 1-phosphate + H+ + UTP -> Diphosphate + UDPglucose | cytosol | 2.7.7.64, 2.7.7.9 | - | -
UDPglucose 6-dehydrogenase | H2O + 2 NAD+ + UDPglucose -> 3 H+ + 2 NADH + UDP-D-glucuronate | cytosol | 1.1.1.22 | - | -
Lipopolysaccharide synthesis (Ecoli) | 3 ADP-L-glycero-D-manno-heptose + 2 CDPethanolamine + 3 CMP-3-deoxy-D-manno-octulosonate + KDO(2)-lipid (A) + 2 UDPglucose -> 3 ADP + 2 CDP + 3 CMP + 10 H+ + lipopolysaccharide (Ecoli) + 2 UDP | cytosol | - | - | -
glutamine-fructose-6-phosphate transaminase | D-Fructose 6-phosphate + L-Glutamine -> D-Glucosamine 6-phosphate + L-Glutamate | cytosol | 2.6.1.16 | - | -
phosphoglucosamine mutase | D-Glucosamine 1-phosphate <-> D-Glucosamine 6-phosphate | cytosol | 5.4.2.10 | - | -
ethanolamine phosphotransferase | CMP + H+ + 0.02 Phosphatidylethanolamine (ecoli) <-> 0.02 1,2-Diacylglycerol (E.coli) + CDPethanolamine | cytosol | 2.7.8.1 | - | -
Diacylglycerol kinase | 0.02 1,2-Diacylglycerol (E.coli) + ATP -> ADP + H+ + 0.02 phosphatidate (E.coli) | cytosol | - | - | -
Phosphatidate phosphatase | H2O + 0.02 phosphatidate (E.coli) -> 0.02 1,2-Diacylglycerol (E.coli) + Phosphate | cytosol | - | - | -
Ethanolamine ammonia-lyase | Ethanolamine -> Acetaldehyde + Ammonium | cytosol | 4.3.1.7 | - | -
mannose-1-phosphate guanylyltransferase (GDP) | GDP + H+ + D-Mannose 1-phosphate -> GDP-D-mannose + Phosphate | cytosol | 2.7.7.22 | - | -
GDP-D-mannose dehydratase | GDP-D-mannose -> GDP-4-dehydro-6-deoxy-D-mannose + H2O | cytosol | 4.2.1.47 | - | -
GDP-4-dehydro-6-deoxy-D-mannose epimerase | GDP-4-dehydro-6-deoxy-D-mannose -> GDP-4-oxo-L-fucose | cytosol | 5 | - | -
GDP-4-oxo-L-fucose reductase | GDP-4-oxo-L-fucose + H+ + NADPH -> GDP-L-fucose + NADP+ | cytosol | 1.1.1.271 | - | -
UDPgalactopyranose mutase | UDPgalactose -> UDP-D-galacto-1,4-furanose | cytosol | 5.4.99.9 | - | -
glucose-1-phosphate thymidylyltransferase | dTTP + D-Glucose 1-phosphate + H+ -> dTDPglucose + Diphosphate | cytosol | 2.7.7.24 | - | -
dTDPglucose 4,6-dehydratase | dTDPglucose -> dTDP-4-dehydro-6-deoxy-D-glucose + H2O | cytosol | 4.2.1.46 | - | -
dTDP-4-dehydrorhamnose 3,5-epimerase | dTDP-4-dehydro-6-deoxy-D-glucose -> dTDP-4-dehydro-6-deoxy-L-mannose | cytosol | 5.1.3.13 | - | -
dTDP-4-dehydrorhamnose reductase | dTDP-4-dehydro-6-deoxy-L-mannose + H+ + NADPH -> dTDP-L-rhamnose + NADP+ | cytosol | 1.1.1.133 | - | -
myo-inositol 1-phosphatase | H2O + 1D-myo-Inositol 1-phosphate -> myo-Inositol + Phosphate | cytosol | 3.1.3.25 | - | -
glucosamine-1-phosphate N-acetyltransferase | Acetyl-CoA + D-Glucosamine 1-phosphate -> N-Acetyl-D-glucosamine 1-phosphate + CoA + H+ | cytosol | 2.3.1.157, 2.3.1.4 | - | -
UDP-N-acetylglucosamine diphosphorylase | N-Acetyl-D-glucosamine 1-phosphate + H+ + UTP -> Diphosphate + UDP-N-acetyl-D-glucosamine | cytosol | 2.7.7.23 | - | -
UDP-N-acetylglucosamine 1-carboxyvinyltransferase | Phosphoenolpyruvate + UDP-N-acetyl-D-glucosamine -> Phosphate + UDP-N-acetyl-3-O-(1-carboxyvinyl)-D-glucosamine | cytosol | 2.5.1.7 | - | -
UDP-N-acetylenolpyruvoylglucosamine reductase | H+ + NADPH + UDP-N-acetyl-3-O-(1-carboxyvinyl)-D-glucosamine -> NADP+ + UDP-N-acetylmuramate | cytosol | 1.3.1.98 | - | -
UDP-N-acetylmuramoyl-L-alanine synthetase | L-Alanine + ATP + UDP-N-acetylmuramate -> ADP + H+ + Phosphate + UDP-N-acetylmuramoyl-L-alanine | cytosol | 6.3.2.8 | - | -
UDP-N-acetylmuramoyl-L-alanyl-D-glutamate synthetase | ATP + D-Glutamate + UDP-N-acetylmuramoyl-L-alanine -> ADP + H+ + Phosphate + UDP-N-acetylmuramoyl-L-alanyl-D-glutamate | cytosol | 6.3.2.9 | - | -
UDP-N-acetylmuramoyl-L-alanyl-D-glutamyl-meso-2,6-diaminopimelate synthetase | meso-2,6-Diaminoheptanedioate + ATP + UDP-N-acetylmuramoyl-L-alanyl-D-glutamate -> ADP + H+ + Phosphate + UDP-N-acetylmuramoyl-L-alanyl-D-gamma-glutamyl-meso-2,6-diaminopimelate | cytosol | 6.3.2.13 | - | -
UDP-N-acetylmuramoyl-L-alanyl-D-glutamyl-meso-2,6-diaminopimeloyl-D-alanyl-D-alanine synthetase | D-Alanyl-D-alanine + ATP + UDP-N-acetylmuramoyl-L-alanyl-D-gamma-glutamyl-meso-2,6-diaminopimelate -> ADP + H+ + Phosphate + UDP-N-acetylmuramoyl-L-alanyl-D-glutamyl-meso-2,6-diaminopimeloyl-D-alanyl-D-alanine | cytosol | 6.3.2.10 | - | -
Phosphlipase A (phosphatidylethanolamine) | H2O + 0.02 Phosphatidylethanolamine (ecoli) -> 0.02 acyl-glycerophosphoethanolamine (E.coli) + H+ + 0.36 Hexadecanoate (n-C16:0) + 0.07 Hexadecenoate (n-C16:1) + 0.5 octadecenoate (n-C18:1) + 0.02 tetradecanoate (n-C14:0) + 0.05 tetradecenoate (n-C14:1) | cytosol | - | - | -
Lysophospholipase L (acyl-glycerophosphoethanolamine) | 0.02 acyl-glycerophosphoethanolamine (E.coli) + H2O -> sn-Glycero-3-phosphoethanolamine + H+ + 0.36 Hexadecanoate (n-C16:0) + 0.07 Hexadecenoate (n-C16:1) + 0.5 octadecenoate (n-C18:1) + 0.02 tetradecanoate (n-C14:0) + 0.05 tetradecenoate (n-C14:1) | cytosol | - | - | -
Lysophospholipase L (acyl transfer to phosphatidylglycerol) | 0.02 acyl-glycerophosphoethanolamine (E.coli) + 0.02 Phosphatidylglycerol (Ecoli) -> 0.02 acyl phosphatidylglycerol (E.coli) + sn-Glycero-3-phosphoethanolamine | cytosol | - | - | -
D-alanine-D-alanine ligase (reversible) | 2 D-Alanine + ATP <-> ADP + D-Alanyl-D-alanine + H+ + Phosphate | cytosol | 6.3.2.4 | - | -

Subsystem: Cell Envelope Biosynthesis